Pathway: Metabolic pathways - Shewanella xiamenensis (part 6 of 8)
KEGG pathway sxm01100
Organism: Shewanella xiamenensis (Prokaryotes > Bacteria > other Gammaproteobacteria > Shewanella)
Genes are placed on KEGG's reference pathway by orthology. The organism may not use every step.

Further reactions
  8-Amino-7-(carboxyamino)nonanoate <=> Dethiobiotin. 8-Amino-7-(carboxyamino)nonanoate + ATP <=> Dethiobiotin + ADP + Orthophosphate (R12934, EC 6.3.3.3). Catalysed by dethiobiotin synthetase: bioD.
  Decaprenol phosphate + UDP-N-acetyl-D-glucosamine <=> GlcNAc-pyrophosphoryldecaprenol. UDP-N-acetyl-D-glucosamine + Decaprenol phosphate <=> UMP + GlcNAc-pyrophosphoryldecaprenol (R12075, EC 2.7.8.35). Catalysed by UDP-GlcNAc:undecaprenyl-phosphate/decaprenyl-phosphate GlcNAc-1-phosphate transferase: wecA (MKD32_06970), wecA (MKD32_06975).
  1D-myo-Inositol 3-phosphate <=> myo-Inositol. 1D-myo-Inositol 3-phosphate + H2O <=> myo-Inositol + Orthophosphate (R01187, EC 3.1.3.25). Catalysed by myo-inositol-1(or 4)-monophosphatase: suhB (MKD32_10965).
  L-Arginine <=> Agmatine. L-Arginine <=> Agmatine + CO2 (R00566, EC 4.1.1.19). Catalysed by arginine decarboxylase: speA (MKD32_12570).
  (S)-Malate <=> Pyruvate + CO2. (S)-Malate + NADP+ <=> Pyruvate + CO2 + NADPH + H+ (R00216, EC 1.1.1.40). Catalysed by malate dehydrogenase (oxaloacetate-decarboxylating)(NADP+): MKD32_02885.
  sn-Glycerol 3-phosphate <=> 1-Acyl-sn-glycerol 3-phosphate. sn-Glycerol 3-phosphate + Acyl-CoA <=> 1-Acyl-sn-glycerol 3-phosphate + CoA (R00851, EC 2.3.1.15). Catalysed by glycerol-3-phosphate O-acyltransferase: plsB (MKD32_19755).
  1-Acyl-sn-glycerol 3-phosphate <=> Phosphatidate. Phosphatidate + CoA <=> 1-Acyl-sn-glycerol 3-phosphate + Acyl-CoA (R02241, EC 2.3.1.51). Catalysed by 1-acyl-sn-glycerol-3-phosphate acyltransferase: MKD32_18160.
  (S)-1-Pyrroline-5-carboxylate <=> L-Proline. L-Proline + NAD+ <=> (S)-1-Pyrroline-5-carboxylate + NADH + H+ (R01248, EC 1.5.1.2). Catalysed by pyrroline-5-carboxylate reductase: proC.
  3-(Methylthio)propanoyl-CoA <=> 3-(Methylthio)acryloyl-CoA. 3-(Methylthio)propanoyl-CoA + Acceptor <=> 3-(Methylthio)acryloyl-CoA + Reduced acceptor (R11130, EC 1.3.99.41). Catalysed by 3-(methylsulfanyl)propanoyl-CoA dehydrogenase: MKD32_08460, MKD32_09910.
  Prephenate <=> 3-(4-Hydroxyphenyl)pyruvate. Prephenate + NAD+ <=> 3-(4-Hydroxyphenyl)pyruvate + CO2 + NADH + H+ (R01728, EC 1.3.1.12). Catalysed by chorismate mutase / prephenate dehydrogenase: tyrA.
  Prephenate <=> L-Arogenate. Oxaloacetate + L-Arogenate <=> L-Aspartate + Prephenate (R01731, EC 2.6.1.57). Catalysed by aromatic-amino-acid transaminase: MKD32_10370.
  alpha-D-Glucose 6-phosphate <=> D-Glucose 1-phosphate. D-Glucose 1-phosphate <=> alpha-D-Glucose 6-phosphate (R00959, EC 5.4.2.2). Catalysed by phosphoglucomutase: pgm.
  L-Arogenate <=> L-Phenylalanine. L-Arogenate <=> L-Phenylalanine + H2O + CO2 (R00691, EC 4.2.1.51). Catalysed by chorismate mutase / prephenate dehydratase: MKD32_14740.
  L-Ornithine <=> Putrescine. L-Ornithine <=> Putrescine + CO2 (R00670, EC 4.1.1.17). Catalysed by ornithine decarboxylase: MKD32_02820, speF (MKD32_19280).
  Thiosulfate <=> Tetrathionate. 2 Thiosulfate + 2 Ferricytochrome c <=> Tetrathionate + 2 Ferrocytochrome c (R00029, EC 1.8.2.2). Catalysed by thiosulfate dehydrogenase: MKD32_03185.
  Hexadecanoic acid <=> Palmitoyl-CoA. ATP + Hexadecanoic acid + CoA <=> AMP + Palmitoyl-CoA + Diphosphate (R01280, EC 6.2.1.3). Catalysed by long-chain-fatty-acid---CoA ligase: MKD32_00435, fadD (MKD32_10800), MKD32_16050, MKD32_19045.
  D-Ribose 5-phosphate <=> 5-Phospho-alpha-D-ribose 1-diphosphate. ATP + D-Ribose 5-phosphate <=> AMP + 5-Phospho-alpha-D-ribose 1-diphosphate (R01049, EC 2.7.6.1). Catalysed by ribose-phosphate pyrophosphokinase: MKD32_04030, prs (MKD32_12060).
  2-Oxoadipate <=> Glutaryl-CoA. 2-Oxoadipate + CoA + NAD+ <=> Glutaryl-CoA + CO2 + NADH + H+ (R01933, EC 1.2.1.-). Catalysed by dihydrolipoyl dehydrogenase: lpdA; 2-oxoglutarate dehydrogenase E2 component (dihydrolipoamide succinyltransferase): odhB.
  Cadaverine <=> N-Hydroxycadaverine. Cadaverine + FADH2 + Oxygen <=> N-Hydroxycadaverine + FAD + H2O (R13598, EC 1.14.13.-). Catalysed by putrescine/cadaverine/1,3-diaminopropane N-hydroxylase: MKD32_07645.
  Malonyl-[acyl-carrier protein] + Hexadecanoyl-[acp] <=> 3-Oxostearoyl-[acp]. Hexadecanoyl-[acp] + Malonyl-[acyl-carrier protein] <=> 3-Oxostearoyl-[acp] + Acyl-carrier protein + CO2 (R07762, EC 2.3.1.179, 2.3.1.41). Catalysed by 3-oxoacyl-[acyl-carrier-protein] synthase I: MKD32_01865, fabB; 3-oxoacyl-[acyl-carrier-protein] synthase II: MKD32_01850, fabF.
  3-Oxostearoyl-[acp] <=> (3R)-3-Hydroxyoctadecanoyl-[acyl-carrier protein]. 3-Oxostearoyl-[acp] + NADPH + H+ <=> (3R)-3-Hydroxyoctadecanoyl-[acyl-carrier protein] + NADP+ (R07763, EC 1.1.1.100). Catalysed by 3-oxoacyl-[acyl-carrier protein] reductase: MKD32_01855, MKD32_06535, MKD32_06910, fabG, MKD32_13470.
  (3R)-3-Hydroxyoctadecanoyl-[acyl-carrier protein] <=> (2E)-Octadecenoyl-[acp]. (3R)-3-Hydroxyoctadecanoyl-[acyl-carrier protein] <=> (2E)-Octadecenoyl-[acp] + H2O (R07764, EC 2.3.1.-, 4.2.1.-). Catalysed by 3-hydroxyacyl-[acyl-carrier-protein] dehydratase: fabZ.
  Retinol <=> Retinal. Retinol + NAD+ <=> Retinal + NADH + H+ (R02124, EC 1.1.1.1). Catalysed by S-(hydroxymethyl)glutathione dehydrogenase / alcohol dehydrogenase: MKD32_11030.
  CoA <=> Acyl-carrier protein. CoA + Apo-[acyl-carrier protein] <=> Adenosine 3',5'-bisphosphate + Acyl-carrier protein (R01625, EC 2.7.8.7, 2.7.8.-). Catalysed by holo-[acyl-carrier protein] synthase: acpS (MKD32_14820); 4'-phosphopantetheinyl transferase: MKD32_13835.
  Acyl-carrier protein <=> Pantetheine 4'-phosphate. Acyl-carrier protein + H2O <=> Pantetheine 4'-phosphate + Apo-[acyl-carrier protein] (R01623, EC 3.1.4.14). Catalysed by acyl carrier protein phosphodiesterase: MKD32_07245.
  Pantetheine 4'-phosphate <=> Dephospho-CoA. Dephospho-CoA + H2O <=> Pantetheine 4'-phosphate + AMP (R03036, EC 3.6.1.9). Catalysed by nucleoside triphosphate diphosphatase: mazG (MKD32_05540).
  Acetoacetyl-CoA <=> Acetoacetate. Succinyl-CoA + Acetoacetate <=> Succinate + Acetoacetyl-CoA (R00410, EC 2.8.3.5). Catalysed by 3-oxoacid CoA-transferase subunit A: MKD32_12500; 3-oxoacid CoA-transferase subunit B: MKD32_12505.
  (S)-3-Hydroxybutanoyl-CoA <=> (R)-3-Hydroxybutanoyl-CoA (R03276, EC 5.1.2.3). Catalysed by 3-hydroxyacyl-CoA dehydrogenase / enoyl-CoA hydratase / 3-hydroxybutyryl-CoA epimerase: fadJ; 3-hydroxyacyl-CoA dehydrogenase / enoyl-CoA hydratase / 3-hydroxybutyryl-CoA epimerase / enoyl-CoA isomerase: fadB.
  Crotonoyl-CoA <=> Butanoyl-CoA. Butanoyl-CoA + NAD+ <=> Crotonoyl-CoA + NADH + H+ (R01171, EC 1.3.1.44). Catalysed by enoyl-[acyl-carrier protein] reductase / trans-2-enoyl-CoA reductase (NAD+): MKD32_12945.
  3-Oxopropanoate <=> beta-Alanine. L-Alanine + 3-Oxopropanoate <=> Pyruvate + beta-Alanine (R00907, EC 2.6.1.18). Catalysed by beta-alanine--pyruvate transaminase: MKD32_05360.
  3-Oxopropanoate <=> beta-Alanine. beta-Alanine + 2-Oxoglutarate <=> 3-Oxopropanoate + L-Glutamate (R00908, EC 2.6.1.19). Catalysed by 4-aminobutyrate aminotransferase / (S)-3-amino-2-methylpropionate transaminase / 5-aminovalerate transaminase: gabT.
  Propanoyl-CoA <=> Propanoyl phosphate. Propanoyl-CoA + Orthophosphate <=> Propanoyl phosphate + CoA (R00921, EC 2.3.1.8). Catalysed by phosphate acetyltransferase: pta.
  Propanoyl-CoA <=> 2-Methylacetoacetyl-CoA. Propanoyl-CoA + Acetyl-CoA <=> CoA + 2-Methylacetoacetyl-CoA (R00927, EC 2.3.1.16). Catalysed by acetyl-CoA acyltransferase: fadA, fadI.
  Propanoyl-CoA <=> Enzyme N6-(S-propyldihydrolipoyl)lysine. Propanoyl-CoA + Enzyme N6-(dihydrolipoyl)lysine <=> CoA + Enzyme N6-(S-propyldihydrolipoyl)lysine (R10998, EC 2.3.1.168). Catalysed by 2-oxoisovalerate dehydrogenase E2 component (dihydrolipoyl transacylase): MKD32_10410.
  2,5-Dichloro-4-oxohex-2-enedioate <=> 2,5-Dichloro-carboxymethylenebut-2-en-4-olide. 2,5-Dichloro-carboxymethylenebut-2-en-4-olide + H2O <=> 2,5-Dichloro-4-oxohex-2-enedioate (R06835, EC 3.1.1.45). Catalysed by carboxymethylenebutenolidase: MKD32_16510.
  Succinate <=> Fumarate. Succinate + 2 Ferricytochrome c <=> Fumarate + 2 Ferrocytochrome c (R13137, EC 1.3.2.4). Catalysed by fumarate reductase (cytochrome): fccA (MKD32_16500).
  L-Glutamate <=> L-Glutamine. L-Glutamine + H2O <=> L-Glutamate + Ammonia (R00256, EC 3.5.1.2, 6.3.5.5). Catalysed by glutaminase: glsB (MKD32_06160); carbamoyl-phosphate synthase small subunit: carA.
  L-Glutamate <=> D-Glutamate (R00260, EC 5.1.1.3). Catalysed by glutamate racemase: murI (MKD32_00945).
  2-Oxoglutarate <=> L-Glutamate. 2 L-Glutamate + NADP+ <=> L-Glutamine + 2-Oxoglutarate + NADPH + H+ (R00114, EC 1.4.1.13). Catalysed by glutamate synthase (NADPH) large chain: gltB; glutamate synthase (NADPH) small chain: MKD32_14960.
  L-Glutamate <=> (S)-1-Pyrroline-5-carboxylate. (S)-1-Pyrroline-5-carboxylate + NAD+ + 2 H2O <=> L-Glutamate + NADH + H+ (R00707, EC 1.2.1.88). Catalysed by RHH-type transcriptional regulator, proline utilization regulon repressor / proline dehydrogenase / delta 1-pyrroline-5-carboxylate dehydrogenase: putA.
  2-Oxoglutarate <=> L-Glutamate. L-Glutamate + NAD+ + H2O <=> 2-Oxoglutarate + Ammonia + NADH + H+ (R00243, EC 1.4.1.2). Catalysed by glutamate dehydrogenase: MKD32_11440.
  (4R)-4-Hydroxy-2-oxoglutarate <=> L-erythro-4-Hydroxyglutamate. L-erythro-4-Hydroxyglutamate + 2-Oxoglutarate <=> (4R)-4-Hydroxy-2-oxoglutarate + L-Glutamate (R05052, EC 2.6.1.1). Catalysed by aspartate aminotransferase: MKD32_09860.
  L-erythro-4-Hydroxyglutamate <=> L-1-Pyrroline-3-hydroxy-5-carboxylate. L-1-Pyrroline-3-hydroxy-5-carboxylate + NAD+ + 2 H2O <=> L-erythro-4-Hydroxyglutamate + NADH + H+ (R04444, EC 1.2.1.88). Catalysed by RHH-type transcriptional regulator, proline utilization regulon repressor / proline dehydrogenase / delta 1-pyrroline-5-carboxylate dehydrogenase: putA.
  L-erythro-4-Hydroxyglutamate <=> L-1-Pyrroline-3-hydroxy-5-carboxylate. L-1-Pyrroline-3-hydroxy-5-carboxylate + NADP+ + 2 H2O <=> L-erythro-4-Hydroxyglutamate + NADPH + H+ (R04445, EC 1.2.1.88). Catalysed by RHH-type transcriptional regulator, proline utilization regulon repressor / proline dehydrogenase / delta 1-pyrroline-5-carboxylate dehydrogenase: putA.
  L-erythro-4-Hydroxyglutamate <=> L-4-Hydroxyglutamate semialdehyde. L-erythro-4-Hydroxyglutamate + NADH + H+ <=> L-4-Hydroxyglutamate semialdehyde + NAD+ + H2O (R05051, EC 1.2.1.88). Catalysed by RHH-type transcriptional regulator, proline utilization regulon repressor / proline dehydrogenase / delta 1-pyrroline-5-carboxylate dehydrogenase: putA.
  L-Serine + Glyoxylate <=> Glycine + Hydroxypyruvate. L-Serine + Pyruvate <=> Hydroxypyruvate + L-Alanine (R00585, EC 2.6.1.51). Catalysed by alanine-glyoxylate transaminase / serine-glyoxylate transaminase / serine-pyruvate transaminase: MKD32_02005.
  Glycine <=> L-Threonine. L-Threonine <=> Glycine + Acetaldehyde (R00751, EC 4.1.2.48). Catalysed by threonine aldolase: ltaE (MKD32_06280).
  Ammonia <=> Hydroxylamine. Ammonia + NAD+ + H2O <=> Hydroxylamine + NADH + H+ (R00143, EC 1.7.99.1). Catalysed by hydroxylamine reductase: hcp (MKD32_14760).
  Acetate <=> Acetyl adenylate. ATP + Acetate <=> Diphosphate + Acetyl adenylate (R00316, EC 6.2.1.1). Catalysed by acetyl-CoA synthetase: acs.
  Acetyl adenylate <=> Acetyl-CoA. Acetyl adenylate + CoA <=> AMP + Acetyl-CoA (R00236, EC 6.2.1.1). Catalysed by acetyl-CoA synthetase: acs.
  Acetaldehyde <=> Acetate. Acetaldehyde + NADP+ + H2O <=> Acetate + NADPH + H+ (R00711, EC 1.2.1.-). Catalysed by aldehyde dehydrogenase: MKD32_01490.
  Acetyl phosphate <=> Acetate. Acetyl phosphate + H2O <=> Acetate + Orthophosphate (R00317, EC 3.6.1.7). Catalysed by acylphosphatase: MKD32_11000.
  Pyruvate <=> Acetyl-CoA. Pyruvate + CoA + NAD+ <=> Acetyl-CoA + CO2 + NADH + H+ (R00209, EC 1.2.1.104). Catalysed by pyruvate dehydrogenase E1 component: MKD32_18815; dihydrolipoyl dehydrogenase: lpdA; pyruvate dehydrogenase E2 component (dihydrolipoyllysine-residue acetyltransferase): aceF (MKD32_18810).
  Pyruvate <=> (R)-Lactate. (R)-Lactate + Acceptor <=> Pyruvate + Reduced acceptor (R00297, EC 1.1.99.6). Catalysed by D-lactate dehydrogenase: MKD32_14175.
  Pyruvate <=> (R)-Lactate. (R)-Lactate + NAD+ <=> Pyruvate + NADH + H+ (R00704, EC 1.1.1.28). Catalysed by D-lactate dehydrogenase: ldhA (MKD32_16505).
  Pyruvate <=> L-Cysteine. L-Cysteine + H2O <=> Hydrogen sulfide + Pyruvate + Ammonia (R00782, EC 4.4.1.13). Catalysed by cysteine-S-conjugate beta-lyase: MKD32_11310.
  L-Cystine <=> Thiocysteine. L-Cystine + H2O <=> Pyruvate + Ammonia + Thiocysteine (R02408, EC 4.4.1.13). Catalysed by cysteine-S-conjugate beta-lyase: MKD32_11310.
  L-Cysteate <=> 3-Sulfopyruvate. L-Cysteate + 2-Oxoglutarate <=> 3-Sulfopyruvate + L-Glutamate (R02433, EC 2.6.1.1). Catalysed by aspartate aminotransferase: MKD32_09860.
  D-Alanine <=> D-Alanyl-D-alanine. ATP + 2 D-Alanine <=> ADP + Orthophosphate + D-Alanyl-D-alanine (R01150, EC 6.3.2.4). Catalysed by D-alanine-D-alanine ligase: MKD32_08925.
  Pyruvate <=> Mercaptopyruvate. Mercaptopyruvate + Thioredoxin <=> Hydrogen sulfide + Pyruvate + Thioredoxin disulfide (R03105, EC 2.8.1.2). Catalysed by thiosulfate/3-mercaptopyruvate sulfurtransferase: MKD32_15210.
  3-Sulfinylpyruvate <=> 3-Sulfino-L-alanine. 3-Sulfino-L-alanine + 2-Oxoglutarate <=> 3-Sulfinylpyruvate + L-Glutamate (R02619, EC 2.6.1.1). Catalysed by aspartate aminotransferase: MKD32_09860.
  L-Cysteine + [Enzyme]-cysteine <=> [Enzyme]-S-sulfanylcysteine. [Enzyme]-cysteine + L-Cysteine <=> [Enzyme]-S-sulfanylcysteine + L-Alanine (R07460, EC 2.8.1.7). Catalysed by cysteine desulfurase: MKD32_10945.
  Mercaptopyruvate <=> L-Cysteine. L-Cysteine + 2-Oxoglutarate <=> Mercaptopyruvate + Glutamate (R00896, EC 2.6.1.1). Catalysed by aspartate aminotransferase: MKD32_09860.
  Methylglyoxal <=> Hydroxyacetone. Methylglyoxal + NADPH + H+ <=> Hydroxyacetone + NADP+ (R02528, EC 1.1.1.-). Catalysed by NADP-dependent alcohol dehydrogenase: MKD32_01545.
  Phosphoenolpyruvate <=> Pyruvate. Nucleoside triphosphate + Pyruvate <=> NDP + Phosphoenolpyruvate (R02320, EC 2.7.1.40). Catalysed by pyruvate kinase: pyk.
  Oxaloacetate <=> L-Aspartate. L-Aspartate + H2O + Oxygen <=> Oxaloacetate + Ammonia + Hydrogen peroxide (R00357, EC 1.4.3.16). Catalysed by L-aspartate oxidase: nadB.
  Oxaloacetate <=> Pyruvate. Oxaloacetate + 2 Sodium cation <=> Pyruvate + CO2 + 2 Sodium cation (R12212, EC 7.2.4.2). Catalysed by oxaloacetate decarboxylase (Na+ extruding) subunit alpha: oadA (MKD32_08120); oxaloacetate decarboxylase (Na+ extruding) subunit gamma: MKD32_08115; carboxybiotin decarboxylase: MKD32_08125.
  Glyoxylate <=> Glycolate. Glycolate + NAD+ <=> Glyoxylate + NADH + H+ (R00717, EC 1.1.1.29). Catalysed by glycerate dehydrogenase: MKD32_04855.
  2-Oxoglutarate <=> Succinyl-CoA. 2-Oxoglutarate + CoA + NAD+ <=> Succinyl-CoA + CO2 + NADH + H+ (R08549, EC 1.2.1.105). Catalysed by 2-oxoglutarate dehydrogenase E1 component: sucA; dihydrolipoyl dehydrogenase: lpdA; 2-oxoglutarate dehydrogenase E2 component (dihydrolipoamide succinyltransferase): odhB.
  D-Glutamate <=> D-Glutamine. D-Glutamine + H2O <=> D-Glutamate + Ammonia (R01579, EC 3.5.1.2). Catalysed by glutaminase: glsB.
  2-Methylprop-2-enoyl-CoA <=> (S)-3-Hydroxyisobutyryl-CoA. 2-Methylprop-2-enoyl-CoA + H2O <=> (S)-3-Hydroxyisobutyryl-CoA (R04224, EC 4.2.1.17). Catalysed by 3-hydroxyacyl-CoA dehydrogenase / enoyl-CoA hydratase / 3-hydroxybutyryl-CoA epimerase: fadJ; 3-hydroxyacyl-CoA dehydrogenase / enoyl-CoA hydratase / 3-hydroxybutyryl-CoA epimerase / enoyl-CoA isomerase: fadB.
  (S)-3-Hydroxyisobutyrate <=> (S)-Methylmalonate semialdehyde. (S)-3-Hydroxyisobutyrate + NAD+ <=> (S)-Methylmalonate semialdehyde + NADH + H+ (R05066, EC 1.1.1.31). Catalysed by 3-hydroxyisobutyrate dehydrogenase: mmsB (MKD32_13475).
  (S)-Methylmalonate semialdehyde <=> Propanoyl-CoA. (S)-Methylmalonate semialdehyde + CoA + NAD+ <=> Propanoyl-CoA + CO2 + NADH + H+ (R00935, EC 1.2.1.27). Catalysed by malonate-semialdehyde dehydrogenase (acetylating) / methylmalonate-semialdehyde dehydrogenase: MKD32_05355, MKD32_13495.
  (S)-Methylmalonate semialdehyde <=> L-3-Aminoisobutanoate. L-Alanine + (S)-Methylmalonate semialdehyde <=> Pyruvate + L-3-Aminoisobutanoate (R04187, EC 2.6.1.18). Catalysed by beta-alanine--pyruvate transaminase: MKD32_05360.
  (S)-Methylmalonate semialdehyde <=> L-3-Aminoisobutanoate. L-3-Aminoisobutanoate + 2-Oxoglutarate <=> (S)-Methylmalonate semialdehyde + L-Glutamate (R04188, EC 2.6.1.22). Catalysed by 4-aminobutyrate aminotransferase / (S)-3-amino-2-methylpropionate transaminase / 5-aminovalerate transaminase: gabT.
  2-Methylpropanoyl-CoA <=> [Dihydrolipoyllysine-residue (2-methylpropanoyl)transferase] S-(2-methylpropanoyl)dihydrolipoyllysine. 2-Methylpropanoyl-CoA + Enzyme N6-(dihydrolipoyl)lysine <=> CoA + [Dihydrolipoyllysine-residue (2-methylpropanoyl)transferase] S-(2-methylpropanoyl)dihydrolipoyllysine (R02662, EC 2.3.1.168). Catalysed by 2-oxoisovalerate dehydrogenase E2 component (dihydrolipoyl transacylase): MKD32_10410.
  (9Z,12Z,15Z)-Octadecatrienoic acid <=> Phosphatidylcholine. Phosphatidylcholine + H2O <=> 1-Acyl-sn-glycero-3-phosphocholine + (9Z,12Z,15Z)-Octadecatrienoic acid (R07859, EC 3.1.1.4). Catalysed by phospholipase A1/A2: MKD32_04520.
  (9Z,12Z,15Z)-Octadecatrienoic acid <=> Phosphatidylcholine. Phosphatidylcholine + H2O <=> 2-Acyl-sn-glycero-3-phosphocholine + (9Z,12Z,15Z)-Octadecatrienoic acid (R07860, EC 3.1.1.32). Catalysed by phospholipase A1/A2: MKD32_04520.
  Phenylpyruvate <=> 2-Hydroxyphenylacetate. Phenylpyruvate + Oxygen <=> 2-Hydroxyphenylacetate + CO2 (R01372, EC 1.13.11.27). Catalysed by 4-hydroxyphenylpyruvate dioxygenase: hppD.
  2-Phenylacetamide <=> Phenylacetic acid. 2-Phenylacetamide + H2O <=> Phenylacetic acid + Ammonia (R02540, EC 3.5.1.4). Catalysed by amidase: MKD32_16895.
  L-Phenylalanine <=> 2-Phenylacetamide. L-Phenylalanine + Oxygen <=> 2-Phenylacetamide + CO2 (R00698, EC 1.11.1.21). Catalysed by catalase-peroxidase: katG (MKD32_01740), katG (MKD32_17660).
  L-Phenylalanine <=> L-Tyrosine. Tetrahydrobiopterin + L-Phenylalanine + Oxygen <=> Dihydrobiopterin + L-Tyrosine + H2O (R01795, EC 1.14.16.1). Catalysed by phenylalanine-4-hydroxylase: phhA (MKD32_13550).
  4-Coumaryl alcohol <=> p-Hydroxyphenyl lignin (R04007, EC 1.11.1.21). Catalysed by catalase-peroxidase: katG.
  Coniferyl alcohol <=> Guaiacyl lignin (R02596, EC 1.11.1.21). Catalysed by catalase-peroxidase: katG.
  Sinapyl alcohol <=> Syringyl lignin (R03919, EC 1.11.1.21). Catalysed by catalase-peroxidase: katG.
  Itaconate <=> Itaconyl-CoA. ATP + Itaconate + CoA <=> ADP + Orthophosphate + Itaconyl-CoA (R02404, EC 6.2.1.5). Catalysed by succinyl-CoA synthetase alpha subunit: sucD; succinyl-CoA synthetase beta subunit: sucC.
  D-Ribulose 5-phosphate <=> D-Ribulose. ATP + D-Ribulose <=> ADP + D-Ribulose 5-phosphate (R01526, EC 2.7.1.16). Catalysed by L-ribulokinase: MKD32_10020.
  GTP <=> GMP. GTP + H2O <=> GMP + Diphosphate (R00426, EC 3.6.1.9). Catalysed by nucleoside triphosphate diphosphatase: mazG.
  GTP <=> Guanosine 3'-diphosphate 5'-triphosphate. ATP + GTP <=> AMP + Guanosine 3'-diphosphate 5'-triphosphate (R00429, EC 2.7.6.5). Catalysed by GTP pyrophosphokinase: relA (MKD32_05530); GTP diphosphokinase / guanosine-3',5'-bis(diphosphate) 3'-diphosphatase: spoT (MKD32_19035).
  Guanosine 3'-diphosphate 5'-triphosphate <=> Guanosine 3',5'-bis(diphosphate). Guanosine 3'-diphosphate 5'-triphosphate + H2O <=> Guanosine 3',5'-bis(diphosphate) + Orthophosphate (R03409, EC 3.6.1.11, 3.6.1.40). Catalysed by exopolyphosphatase / guanosine-5'-triphosphate,3'-diphosphate pyrophosphatase: ppx (MKD32_11330), MKD32_18885.
  Guanosine 3',5'-bis(diphosphate) <=> GDP. Guanosine 3',5'-bis(diphosphate) + H2O <=> GDP + Diphosphate (R00336, EC 3.1.7.2). Catalysed by GTP diphosphokinase / guanosine-3',5'-bis(diphosphate) 3'-diphosphatase: spoT.
  GDP <=> GTP. GTP + Pyruvate <=> GDP + Phosphoenolpyruvate (R00430, EC 2.7.1.40). Catalysed by pyruvate kinase: pyk.
  GTP <=> 3',5'-Cyclic GMP. GTP <=> 3',5'-Cyclic GMP + Diphosphate (R00434, EC 4.6.1.1). Catalysed by adenylate cyclase: MKD32_14935; adenylate cyclase, class 1: MKD32_02160; adenylate cyclase, class 2: cyaB (MKD32_04290).
  GMP <=> Guanosine. ATP + Guanosine <=> ADP + GMP (R01228, EC 2.7.1.73). Catalysed by inosine kinase: MKD32_11900.
  Guanine <=> GMP. GMP + Diphosphate <=> Guanine + 5-Phospho-alpha-D-ribose 1-diphosphate (R01229, EC 2.4.2.8). Catalysed by hypoxanthine phosphoribosyltransferase: hpt (MKD32_04190).
  Xanthine <=> Xanthosine 5'-phosphate. Xanthosine 5'-phosphate + Diphosphate <=> Xanthine + 5-Phospho-alpha-D-ribose 1-diphosphate (R02142, EC 2.4.2.8). Catalysed by hypoxanthine phosphoribosyltransferase: hpt.
  Xanthosine 5'-phosphate <=> Xanthosine. Xanthosine 5'-phosphate + H2O <=> Xanthosine + Orthophosphate (R02719, EC 3.1.3.5). Catalysed by 5'-nucleotidase: MKD32_06360; 5'-nucleotidase: MKD32_08485; 5'/3'-nucleotidase: surE; 5'-nucleotidase / UDP-sugar diphosphatase: ushA.
  Xanthosine <=> Xanthine. Xanthosine + Orthophosphate <=> Xanthine + alpha-D-Ribose 1-phosphate (R02297, EC 2.4.2.1). Catalysed by purine-nucleoside phosphorylase: deoD; purine/pyrimidine-nucleoside phosphorylase: MKD32_01555.
  dGTP <=> dGMP. dGTP + H2O <=> dGMP + Diphosphate (R01855, EC 3.6.1.-). Catalysed by XTP/dITP diphosphohydrolase: rdgB (MKD32_06185).
  dGTP <=> Deoxyguanosine. dGTP + H2O <=> Deoxyguanosine + Triphosphate (R01856, EC 3.1.5.1). Catalysed by dGTPase: MKD32_09515.
  Deoxyguanosine <=> dGMP. dGMP + H2O <=> Deoxyguanosine + Orthophosphate (R01968, EC 3.1.3.5, 3.1.3.89). Catalysed by 5'-nucleotidase: MKD32_06360; 5'-nucleotidase: MKD32_08485; 5'/3'-nucleotidase: surE; 5'-deoxynucleotidase: yfbR (MKD32_09520); 5'-nucleotidase / UDP-sugar diphosphatase: ushA.
  Deoxyguanosine <=> Guanine. Deoxyguanosine + Orthophosphate <=> Guanine + 2-Deoxy-D-ribose 1-phosphate (R01969, EC 2.4.2.1). Catalysed by purine-nucleoside phosphorylase: deoD.
  GTP <=> dGTP. GTP + Formate <=> dGTP + CO2 + H2O (R11633, EC 1.1.98.6). Catalysed by ribonucleoside-triphosphate reductase (formate): nrdD (MKD32_08200).
  Dihydrofolate <=> Folate. Dihydrofolate + NAD+ <=> Folate + NADH + H+ (R02235, EC 1.5.1.3). Catalysed by dihydrofolate reductase: folA.
  Folate <=> Tetrahydrofolate. Tetrahydrofolate + 2 NAD+ <=> Folate + 2 NADH + 2 H+ (R00937, EC 1.5.1.3). Catalysed by dihydrofolate reductase: folA.
  Tetrahydrofolate <=> 10-Formyltetrahydrofolate. 10-Formyltetrahydrofolate + H2O <=> Formate + Tetrahydrofolate (R00944, EC 3.5.1.10). Catalysed by formyltetrahydrofolate deformylase: purU (MKD32_13740).
  Folinic acid <=> 5,10-Methenyltetrahydrofolate. ATP + Folinic acid + H+ <=> ADP + Orthophosphate + 5,10-Methenyltetrahydrofolate (R02301, EC 6.3.3.2). Catalysed by 5-formyltetrahydrofolate cyclo-ligase: MKD32_17435.
  Tetrahydrofolate <=> 10-Formyltetrahydrofolate. L-Methionyl-tRNA + 10-Formyltetrahydrofolate <=> Tetrahydrofolate + N-Formylmethionyl-tRNA (R03940, EC 2.1.2.9). Catalysed by methionyl-tRNA formyltransferase: fmt (MKD32_00120).
  Tetrahydrofolate <=> 5,10-Methenyltetrahydrofolate. 5'-Phosphoribosylglycinamide + 5,10-Methenyltetrahydrofolate + H2O <=> 5'-Phosphoribosyl-N-formylglycinamide + Tetrahydrofolate (R04326, EC 2.1.2.2). Catalysed by phosphoribosylglycinamide formyltransferase 1: purN.
  Folate <=> Tetrahydrofolate. Tetrahydrofolate + 2 NADP+ <=> Folate + 2 NADPH + 2 H+ (R00940, EC 1.5.1.3). Catalysed by dihydrofolate reductase: folA.
  Dihydrofolate <=> Folate. Dihydrofolate + NADP+ <=> Folate + NADPH + H+ (R02236, EC 1.5.1.3). Catalysed by dihydrofolate reductase: folA.
  L-Methionine <=> Methanethiol. O-Acetyl-L-homoserine + Methanethiol <=> L-Methionine + Acetate (R00651, EC 2.5.1.49). Catalysed by O-acetylhomoserine (thiol)-lyase: MKD32_15975.
  Hydrogen sulfide <=> Thiosulfate. Thiosulfate + Menaquinol <=> Sulfite + Hydrogen sulfide + Menaquinone (R10149, EC 1.8.5.5). Catalysed by thiosulfate reductase / polysulfide reductase chain A: phsA (MKD32_03120).
  Thiosulfate <=> Sulfite. Thiosulfate + Cyanide ion <=> Sulfite + Thiocyanate (R01931, EC 2.8.1.1). Catalysed by thiosulfate/3-mercaptopyruvate sulfurtransferase: MKD32_15210; thiosulfate sulfurtransferase: glpE (MKD32_20375); thiosulfate sulfurtransferase: MKD32_01805, MKD32_07300.
  P1,P4-Bis(5'-adenosyl)tetraphosphate <=> ADP. P1,P4-Bis(5'-adenosyl)tetraphosphate + H2O <=> 2 ADP (R00125, EC 3.6.1.41). Catalysed by bis(5'-nucleosyl)-tetraphosphatase (symmetrical): MKD32_04805.
  AMP <=> Adenine. AMP + H2O <=> Adenine + D-Ribose 5-phosphate (R00182, EC 3.2.2.4). Catalysed by pyrimidine/purine-5'-nucleotide nucleosidase: ppnN (MKD32_14040).
  Adenosine <=> Adenine. Adenosine + Orthophosphate <=> Adenine + alpha-D-Ribose 1-phosphate (R01561, EC 2.4.2.1). Catalysed by purine-nucleoside phosphorylase: deoD; purine-nucleoside/S-methyl-5'-thioadenosine phosphorylase / adenosine deaminase: pgeF; purine/pyrimidine-nucleoside phosphorylase: MKD32_01555.
  AMP <=> Adenine. AMP + Diphosphate <=> Adenine + 5-Phospho-alpha-D-ribose 1-diphosphate (R00190, EC 2.4.2.7). Catalysed by adenine phosphoribosyltransferase: apt (MKD32_11940).
  ATP <=> AMP. ATP + H2O <=> AMP + Diphosphate (R00087, EC 3.6.1.9). Catalysed by nucleoside triphosphate diphosphatase: mazG.
  ATP <=> 3',5'-Cyclic AMP. ATP <=> 3',5'-Cyclic AMP + Diphosphate (R00089, EC 4.6.1.1). Catalysed by adenylate cyclase: MKD32_14935; adenylate cyclase, class 1: MKD32_02160; adenylate cyclase, class 2: cyaB.
  3',5'-Cyclic AMP <=> AMP. 3',5'-Cyclic AMP + H2O <=> AMP (R00191, EC 3.1.4.53). Catalysed by 3',5'-cyclic-AMP phosphodiesterase: cpdA (MKD32_03825).
  dATP <=> dADP. dATP + Pyruvate <=> dADP + Phosphoenolpyruvate (R01138, EC 2.7.1.40). Catalysed by pyruvate kinase: pyk.
  dADP <=> dAMP. ATP + dAMP <=> ADP + dADP (R01547, EC 2.7.4.3). Catalysed by adenylate kinase: adk.
  dAMP <=> Deoxyadenosine. dAMP + H2O <=> Deoxyadenosine + Orthophosphate (R02088, EC 3.1.3.5, 3.1.3.89). Catalysed by 5'-nucleotidase: MKD32_06360; 5'-nucleotidase: MKD32_08485; 5'/3'-nucleotidase: surE; 5'-deoxynucleotidase: yfbR; 5'-nucleotidase / UDP-sugar diphosphatase: ushA.
  Deoxyadenosine <=> Deoxyinosine. Deoxyadenosine + H2O <=> Deoxyinosine + Ammonia (R02556, EC 3.5.4.4). Catalysed by adenosine deaminase: add.
  Deoxyadenosine <=> Adenine. Deoxyadenosine + Orthophosphate <=> Adenine + 2-Deoxy-D-ribose 1-phosphate (R02557, EC 2.4.2.1). Catalysed by purine-nucleoside phosphorylase: deoD.
  ATP <=> dATP. ATP + Formate <=> dATP + CO2 + H2O (R11634, EC 1.1.98.6). Catalysed by ribonucleoside-triphosphate reductase (formate): nrdD.
  Dimethyl sulfide <=> Dimethyl sulfoxide. Dimethyl sulfide + Menaquinone + H2O <=> Dimethyl sulfoxide + Menaquinol (R09501, EC 1.8.5.3). Catalysed by anaerobic dimethyl sulfoxide reductase subunit A: MKD32_14455; anaerobic dimethyl sulfoxide reductase subunit B: dmsB (MKD32_14450).
  L-Methionine <=> Methanethiol. L-Methionine + H2O <=> Methanethiol + Ammonia + 2-Oxobutanoate (R00654, EC 4.4.1.11). Catalysed by methionine-gamma-lyase: megL (MKD32_12885).
  L-Methionine <=> L-Methionine S-oxide. L-Methionine + Thioredoxin disulfide + H2O <=> L-Methionine S-oxide + Thioredoxin (R02025, EC 1.8.4.14). Catalysed by L-methionine (R)-S-oxide reductase: MKD32_11485.
  Cob(I)yrinate a,c diamide <=> Adenosyl cobyrinate a,c diamide. Cob(I)yrinate a,c diamide + ATP <=> Adenosyl cobyrinate a,c diamide + Triphosphate (R05220, EC 2.5.1.17). Catalysed by cob(I)alamin adenosyltransferase: cobO.
  1-(5'-Phosphoribosyl)-5-amino-4-imidazolecarboxamide <=> 5-Amino-4-imidazolecarboxyamide. 1-(5'-Phosphoribosyl)-5-amino-4-imidazolecarboxamide + Diphosphate <=> 5-Amino-4-imidazolecarboxyamide + 5-Phospho-alpha-D-ribose 1-diphosphate (R04378, EC 2.4.2.7). Catalysed by adenine phosphoribosyltransferase: apt.
  IMP <=> Inosine. ATP + Inosine <=> ADP + IMP (R01131, EC 2.7.1.73). Catalysed by inosine kinase: MKD32_11900.
  Hypoxanthine <=> Deoxyinosine. Deoxyinosine + Orthophosphate <=> Hypoxanthine + 2-Deoxy-D-ribose 1-phosphate (R02748, EC 2.4.2.1). Catalysed by purine-nucleoside phosphorylase: deoD.
  IMP <=> Hypoxanthine. IMP + Diphosphate <=> Hypoxanthine + 5-Phospho-alpha-D-ribose 1-diphosphate (R01132, EC 2.4.2.8). Catalysed by hypoxanthine phosphoribosyltransferase: hpt.
  Dimethylallyl diphosphate <=> tRNA containing 6-isopentenyladenosine. Dimethylallyl diphosphate + tRNA adenine <=> Diphosphate + tRNA containing 6-isopentenyladenosine (R01122, EC 2.5.1.75). Catalysed by tRNA dimethylallyltransferase: miaA (MKD32_17990).
  3-Methyl-2-oxobutanoic acid <=> L-Valine. L-Valine + Pyruvate <=> 3-Methyl-2-oxobutanoic acid + L-Alanine (R01215, EC 2.6.1.66). Catalysed by alanine-synthesizing transaminase: MKD32_09525.
  3-Methyl-2-oxobutanoic acid <=> L-Valine. L-Valine + H2O + NAD+ <=> 3-Methyl-2-oxobutanoic acid + Ammonia + NADH + H+ (R01434, EC 1.4.1.9). Catalysed by leucine dehydrogenase: MKD32_08835.
